One subsystem of AGORA2 Lactobacillus plantarum subsp plantarum NC8, a genome-scale metabolic model of Lactobacillus plantarum subsp plantarum NC8, version 2.01: 13 reactions and 21 genes.
Reactions are grouped by the subsystem they have in other AGORA2 strains.

1. ATP synthase (four protons for one ATP), EC 3.6.3.14
   ADP [cytoplasm] + 4 H+ [extracellular] + phosphate [cytoplasm] → ATP [cytoplasm] + H2O [cytoplasm] + 3 H+ [cytoplasm]
   Genes: (C7M33_RS01460 or NC8_RS13020) and NC8_RS13030 and NC8_RS13035 and unknown genes and NC8_RS13040 and unknown gene and NC8_RS13025 and unknown gene
   MetaNetX MNXR81785

2. cytochrome oxidase bd (ubiquinol-8: 2 protons), EC 1.10.3.14
   2 H+ [cytoplasm] + 0.5 O2 [cytoplasm] + Ubiquinol-8 [cytoplasm] → H2O [cytoplasm] + 2 H+ [extracellular] + Ubiquinone-8 [cytoplasm]
   Genes: 1036177.3.1569_17.peg or 1036177.3.1570_19.peg
   MetaNetX MNXR55178

3. Fe2 NAD oxidoreductase
   2 Fe2+ + H+ + NAD+ ⇌ 2 Fe3+ + NADH  (cytoplasm)
   Genes: NC8_RS01845 or NC8_RS00695
   MetaNetX MNXR7459

4. flavin reductase (NAD), EC 1.5.1.36, 1.5.1.41
   H+ + NADH + Riboflavin → NAD+ + Reduced riboflavin  (cytoplasm)
   Genes: NC8_RS09505
   MetaNetX MNXR82867

5. ferredoxin oxidoreductase, EC 1.18.1.2
   Reduced ferredoxin + NADP+ ⇌ Oxidized ferredoxin + H+ + NADPH  (cytoplasm)
   Genes: C7M33_RS02015
   MetaNetX MNXR2293

6. hydrogenase (ubiquinone-8: 2 protons), EC 1.12.99.6
   Hydrogen [cytoplasm] + 2 H+ [cytoplasm] + Ubiquinone-8 [cytoplasm] → 2 H+ [extracellular] + Ubiquinol-8 [cytoplasm]
   Genes: unknown genes and NC8_RS07620
   MetaNetX MNXR69266

7. NADH dehydrogenase (ubiquinone-8 ), EC 1.6.5.3
   H+ + NADH + Ubiquinone-8 → NAD+ + Ubiquinol-8  (cytoplasm)
   Genes: WP_003643733.1 or WP_003644094.1 or NC8_RS06180 or NC8_RS04205
   MetaNetX MNXR83430

8. NADH dehydrogenase (ubiquinone-8 & 3.5 protons), EC 1.6.5.3
   4.5 H+ [cytoplasm] + NADH [cytoplasm] + Ubiquinone-8 [cytoplasm] → 3.5 H+ [extracellular] + NAD+ [cytoplasm] + Ubiquinol-8 [cytoplasm]
   Genes: WP_003643548.1 or WP_003643966.1 or WP_003643958.1 or WP_003644461.1
   MetaNetX MNXR83431

9. NADH dehydrogenase (demethylmenaquinone-8 & 2.8 protons), EC 1.6.5.3
   2-Demethylmenaquinone 8 [cytoplasm] + 3.8 H+ [cytoplasm] + NADH [cytoplasm] → 2-Demethylmenaquinol 8 [cytoplasm] + 2.8 H+ [extracellular] + NAD+ [cytoplasm]
   Genes: WP_003643548.1 or WP_003643966.1 or WP_003643958.1 or WP_003644461.1
   MetaNetX MNXR69517

10. NADH dehydrogenase (demethylmenaquinone-8 & 0 protons), EC 1.6.5.3
   2-Demethylmenaquinone 8 + H+ + NADH → 2-Demethylmenaquinol 8 + NAD+  (cytoplasm)
   Genes: WP_003643733.1 or WP_003644094.1 or NC8_RS06180 or NC8_RS04205
   MetaNetX MNXR26765

11. cytochrome oxidase bd (menaquinol-8: 2 protons), EC 1.10.3.12
   2 H+ [cytoplasm] + Menaquinol 8 [cytoplasm] + 0.5 O2 [cytoplasm] → H2O [cytoplasm] + 2 H+ [extracellular] + Menaquinone 8 [cytoplasm]
   Genes: 1036177.3.1569_17.peg or 1036177.3.1570_19.peg
   MetaNetX MNXR68616

12. NADH dehydrogenase (menaquinone-8 & 0 protons), EC 1.6.5.3
   H+ + Menaquinone 8 + NADH → Menaquinol 8 + NAD+  (cytoplasm)
   Genes: NC8_RS04205 or NC8_RS06180 or WP_003644094.1 or WP_003643733.1
   MetaNetX MNXR83428

13. NADH dehydrogenase (menaquinone-8 & 2 protons), EC 1.6.5.3
   3 H+ [cytoplasm] + Menaquinone 8 [cytoplasm] + NADH [cytoplasm] → 2 H+ [extracellular] + Menaquinol 8 [cytoplasm] + NAD+ [cytoplasm]
   Genes: WP_003643958.1 or WP_003644461.1 or WP_003643548.1 or WP_003643966.1
   MetaNetX MNXR69516

Genes: C7M33_RS01460, NC8_RS13020, NC8_RS13030, NC8_RS13035, NC8_RS13040, NC8_RS13025, 1036177.3.1569_17.peg, 1036177.3.1570_19.peg, NC8_RS01845, NC8_RS00695, NC8_RS09505, C7M33_RS02015, NC8_RS07620, NC8_RS04205, NC8_RS06180, WP_003644094.1, WP_003643733.1, WP_003643548.1, WP_003643966.1, WP_003643958.1, WP_003644461.1

Subsystem: Respiration